Cardiolipin Biosynthesis CL(a-13:0/14:0/15:0/i-15:0) (SMP0230553)

Organism: Homo sapiens
Category: Metabolite Pathway / Metabolic

Summary:
Cardiolipin (CL) is an important component of the inner mitochondrial membrane where it constitutes about 20% of the total lipid composition. It is essential for the optimal function of numerous enzymes that are involved in mitochondrial energy metabolism (Wikipedia). Cardiolipin biosynthesis occurs mainly in the mitochondria, but there also exists an alternative synthesis route for CDP-diacylglycerol that takes place in the endoplasmic reticulum. This second route may supplement this pathway. All membrane-localized enzymes are coloured dark green in the image. First, dihydroxyacetone phosphate (or glycerone phosphate) from glycolysis is used by the cytosolic enzyme glycerol-3-phosphate dehydrogenase [NAD(+)] to synthesize sn-glycerol 3-phosphate. Second, the mitochondrial outer membrane enzyme glycerol-3-phosphate acyltransferase esterifies an acyl-group to the sn-1 position of sn-glycerol 3-phosphate to form 1-acyl-sn-glycerol 3-phosphate (lysophosphatidic acid or LPA). Third, the enzyme 1-acyl-sn-glycerol-3-phosphate acyltransferase converts LPA into phosphatidic acid (PA or 1,2-diacyl-sn-glycerol 3-phosphate) by esterifying an acyl-group to the sn-2 position of the glycerol backbone. PA is then transferred to the inner mitochondrial membrane to continue cardiolipin synthesis. Fourth, magnesium-dependent phosphatidate cytidylyltransferase catalyzes the conversion of PA into CDP-diacylglycerol. Fifth, CDP-diacylglycerol--glycerol-3-phosphate 3-phosphatidyltransferase synthesizes phosphatidylglycerophosphate (PGP). Sixth, phosphatidylglycerophosphatase and protein-tyrosine phosphatase dephosphorylates PGP to form phosphatidylglycerol (PG). Last, cardiolipin synthase catalyzes the synthesis of cardiolipin by transferring a phosphatidyl group from a second CDP-diacylglycerol to PG. It requires a divalent metal cation cofactor.

Proteins:
Glycerol-3-phosphate dehydrogenase [NAD(+)], cytoplasmic (GPD1, P21695); 1-Acyl-sn-glycerol-3-phosphate acyltransferase epsilon (AGPAT5, Q9NUQ2); Phosphatidate cytidylyltransferase 2 (CDS2, O95674); CDP-diacylglycerol--glycerol-3-phosphate 3-phosphatidyltransferase, mitochondrial (PGS1, Q32NB8); Phosphatidylglycerophosphatase and protein-tyrosine phosphatase 1 (PTPMT1, Q8WUK0); Cardiolipin synthase (CRLS1, Q9UJA2); Glycerol-3-phosphate acyltransferase

Genes in the diagram:
GPAM

Metabolites:
Anteisotridecanoyl-CoA; Coenzyme A; Cytidine monophosphate; Cytidine triphosphate; Dihydroxyacetone phosphate; Glycerol 3-phosphate; Hydrogen Ion; LysoPA(a-13:0/0:0); NAD; NADH; PG(16:0/16:0); Phosphate; Pyrophosphate; Tetradecanoyl-CoA ; Water

Reactions among these elements:
1. Dihydroxyacetone phosphate + NADH => Glycerol 3-phosphate + NAD; catalyst: Glycerol-3-phosphate dehydrogenase [NAD(+)], cytoplasmic (GPD1)
2. Anteisotridecanoyl-CoA + Glycerol 3-phosphate => Coenzyme A + LysoPA(a-13:0/0:0); catalyst: Glycerol-3-phosphate acyltransferase (GPAM)

References:
PMID 16678169, PMID 21173190, PMID 22409430, PMID 18238778, PMID 16460752, PMID 24549054, PMID 7772607, PMID 14702039, PMID 17974005